Path2Models BMID000000141812: Glycolysis / Gluconeogenesis
Organism: Arthromitus sp. (strain SFB-mouse-Japan)
32 reactions and 23 genes.
The model assigns no subsystems; reactions are grouped by the KEGG pathway of their KEGG reaction, so a group may be only a fragment of its pathway. Arrows are two-way because the pipeline did not curate directions.

- D-fructofuranose 1,6-bisphosphate(4-) ⇌ D-glyceraldehyde 3-phosphate + glycerone phosphate in the intracellular. D-fructose-1,6-bisphosphate D-glyceraldehyde-3-phosphate-lyase (glycerone-phosphate-forming) (EC 4.1.2.13), encoded by SFBM_1314.
- H(+) + NADH(2-) + 3-phosphonato-D-glyceroyl phosphate(4-) ⇌ D-glyceraldehyde 3-phosphate + NAD(+) + phosphate in the intracellular. D-glyceraldehyde-3-phosphate:NAD+ oxidoreductase (phosphorylating) (EC 1.2.1.12, 1.2.1.13, 1.2.1.59), encoded by SFBM_0193.
- glycerone phosphate ⇌ D-glyceraldehyde 3-phosphate in the intracellular. D-glyceraldehyde-3-phosphate aldose-ketose-isomerase (EC 5.3.1.1), encoded by SFBM_0195.
- H(+) + 3-phosphonato-D-glyceroyl phosphate(4-) + NADPH ⇌ NADP(+) + D-glyceraldehyde 3-phosphate + phosphate in the intracellular. D-glyceraldehyde-3-phosphate:NADP+ oxidoreductase (phosphorylating) (EC 1.2.1.13, 1.2.1.59), encoded by SFBM_0193.
- H2O + NADP(+) + acetaldehyde ⇌ 2 H(+) + acetate + NADPH in the intracellular. Acetaldehyde:NADP+ oxidoreductase (EC 1.2.1.3, 1.2.1.4, 1.2.1.5), encoded by SFBM_0225.
- H2O + acetaldehyde + NAD(+) ⇌ 2 H(+) + NADH(2-) + acetate in the intracellular. Acetaldehyde:NAD+ oxidoreductase (EC 1.17.1.4, 1.2.1.18, 1.2.1.19, 1.2.1.21, 1.2.1.22, 1.2.1.24, 1.2.1.28, 1.2.1.3, 1.2.1.31, 1.2.1.32, 1.2.1.36, 1.2.1.39, 1.2.1.41, 1.2.1.46, 1.2.1.47, 1.2.1.48, 1.2.1.5, 1.2.1.69, 1.2.1.8, 1.5.1.12), encoded by SFBM_0225.
- H(+) + NADH(2-) + acetaldehyde ⇌ ethanol + NAD(+) in the intracellular. ethanol:NAD+ oxidoreductase (EC 1.1.1.1, 1.1.1.6, 1.1.1.71, 1.1.1.78), encoded by SFBM_1344.
- H(+) + NADPH + acetaldehyde ⇌ ethanol + NADP(+) in the intracellular. Ethanol:NADP+ oxidoreductase (EC 1.1.1.1, 1.1.1.184, 1.1.1.191, 1.1.1.2, 1.1.1.21, 1.1.1.215, 1.1.1.263, 1.1.1.265, 1.1.1.283, 1.1.1.71, 1.1.1.72, 1.1.1.79, 1.1.1.91), encoded by SFBM_1344.
- 2 H(+) + 2 ferrocytochrome c + acetaldehyde ⇌ 2 ferricytochrome c + ethanol in the intracellular. ethanol:cytochrome c oxidoreductase (EC 1.1.2.8), encoded by SFBM_1344.
- 2 H(+) + 2 a reduced cytochrome cL + acetaldehyde ⇌ ethanol + 2 Cytochrome cL in the intracellular. ethanol:cytochrome c oxidoreductase (EC 1.1.2.7), encoded by SFBM_1344.
- H(+) + NADH(2-) + Enzyme N6-(lipoyl)lysine ⇌ dihydrolipoylprotein + NAD(+) in the intracellular. enzyme N6-(dihydrolipoyl)lysine:NAD+ oxidoreductase (EC 1.8.1.4), encoded by SFBM_1349 or SFBM_1350 or SFBM_1351 or SFBM_1352.
- H(+) + D-fructofuranose 1,6-bisphosphate(4-) + ADP ⇌ ATP + beta-D-fructofuranose 6-phosphate(2-) in the intracellular. ATP:D-fructose-6-phosphate 1-phosphotransferase (EC 2.7.1.11), encoded by SFBM_0083 or SFBM_1234.
- beta-D-fructofuranose 6-phosphate(2-) ⇌ alpha-D-glucose 6-phosphate(2-) in the intracellular. alpha-D-Glucose 6-phosphate ketol-isomerase (EC 5.3.1.9), encoded by SFBM_1082.
- alpha-D-glucose 6-phosphate(2-) ⇌ alpha-D-glucose 1-phosphate(2-) in the intracellular. alpha-D-Glucose 1-phosphate 1,6-phosphomutase (EC 5.4.2.10, 5.4.2.2, 5.4.2.5, 5.4.2.6, 5.4.2.8), encoded by SFBM_0925.
- alpha-D-glucose 6-phosphate(2-) ⇌ beta-D-glucose 6-phosphate(2-) in the intracellular. alpha-D-Glucose 6-phosphate ketol-isomerase (EC 5.1.3.15, 5.3.1.9), encoded by SFBM_1082.
- beta-D-fructofuranose 6-phosphate(2-) ⇌ beta-D-glucose 6-phosphate(2-) in the intracellular. D-glucose-6-phosphate aldose-ketose-isomerase (EC 5.3.1.9), encoded by SFBM_1082.
- H(+) + beta-D-glucose 6-phosphate(2-) + ADP ⇌ beta-D-glucose + ATP in the intracellular. ATP:beta-D-glucose 6-phosphotransferase (EC 2.7.1.1, 2.7.1.2), encoded by SFBM_0287 or SFBM_0785.
- beta-D-glucose + an oligophosphate ⇌ an oligophosphate + beta-D-glucose 6-phosphate(2-) in the intracellular. Polyphosphate:D-glucose 6-phosphotransferase (EC 2.7.1.63), encoded by SFBM_0287 or SFBM_0785.
- an oligophosphate + alpha-D-glucose ⇌ an oligophosphate + alpha-D-glucose 6-phosphate(2-) in the intracellular. Polyphosphate:D-glucose 6-phosphotransferase (EC 2.7.1.63), encoded by SFBM_0287 or SFBM_0785.
- H(+) + alpha-D-glucose 6-phosphate(2-) + ADP ⇌ ATP + alpha-D-glucose in the intracellular. ATP:alpha-D-glucose 6-phosphotransferase (EC 2.7.1.1, 2.7.1.2), encoded by SFBM_0287 or SFBM_0785.
- H2O + alpha-D-glucose 6-phosphate(2-) ⇌ phosphate + alpha-D-glucose in the intracellular. alpha-D-Glucose 6-phosphate phosphohydrolase (EC 3.1.3.9), encoded by SFBM_0287 or SFBM_0785.
- H(+) + AMP + alpha-D-glucose 6-phosphate(2-) ⇌ ADP + alpha-D-glucose in the intracellular. ADP:D-glucose 6-phosphotransferase (EC 2.7.1.147), encoded by SFBM_0287 or SFBM_0785.
- H2O + arbutin 6-phosphate ⇌ hydroquinone + beta-D-glucose 6-phosphate(2-) in the intracellular. Arbutin 6-phosphate glucohydrolase (EC 3.2.1.86), encoded by SFBM_0697 or SFBM_0996 or SFBM_1000.
- H2O + salicin-6-phosphate ⇌ salicyl alcohol + beta-D-glucose 6-phosphate(2-) in the intracellular. Salicin 6-phosphate glucohydrolase (EC 3.2.1.86), encoded by SFBM_0697 or SFBM_0996 or SFBM_1000.
- H(+) + AMP + beta-D-glucose 6-phosphate(2-) ⇌ beta-D-glucose + ADP in the intracellular. ADP:D-glucose 6-phosphotransferase (EC 2.7.1.147), encoded by SFBM_0287 or SFBM_0785.
- H2O + D-fructofuranose 1,6-bisphosphate(4-) ⇌ beta-D-fructofuranose 6-phosphate(2-) + phosphate in the intracellular. D-Fructose-1,6-bisphosphate 1-phosphohydrolase (EC 3.1.3.11), encoded by SFBM_0083 or SFBM_1234.
- H(+) + AMP + D-fructofuranose 1,6-bisphosphate(4-) ⇌ ADP + beta-D-fructofuranose 6-phosphate(2-) in the intracellular. ADP:D-fructose-6-phosphate 1-phosphotransferase (EC 2.7.1.146), encoded by SFBM_0083 or SFBM_1234.
- 3-phosphonato-D-glyceroyl phosphate(4-) + ADP ⇌ 3-phospho-D-glycerate + ATP in the intracellular. ATP:3-phospho-D-glycerate 1-phosphotransferase (EC 2.7.2.3), encoded by SFBM_0194.
- 3-phospho-D-glycerate ⇌ 2-phospho-D-glycerate in the intracellular. 2-Phospho-D-glycerate 2,3-phosphomutase (EC 5.4.2.1, 5.4.2.4), encoded by SFBM_0196.
- H2O + phosphoenolpyruvate ⇌ 2-phospho-D-glycerate in the intracellular. 2-phospho-D-glycerate hydro-lyase (phosphoenolpyruvate-forming) (EC 4.2.1.11), encoded by SFBM_0197.
- H(+) + CO(2) + reduced ferredoxin + acetyl-CoA(4-) ⇌ CoA + oxidized ferredoxin + pyruvate in the intracellular. pyruvate:ferredoxin 2-oxidoreductase (CoA-acetylating) (EC 1.2.7.-, 1.2.7.1), encoded by SFBM_0557.
- pyruvate + ATP ⇌ H(+) + ADP + phosphoenolpyruvate in the intracellular. ATP:pyruvate 2-O-phosphotransferase (EC 2.7.1.40), encoded by SFBM_0084.

Genes: SFBM_1314, SFBM_0225, SFBM_1344, SFBM_0084, SFBM_0197, SFBM_0196, SFBM_0193, SFBM_0195, SFBM_0083, SFBM_1234, SFBM_1082, SFBM_0925, SFBM_0287, SFBM_0785, SFBM_0194, SFBM_0697, SFBM_0996, SFBM_1000, SFBM_1349, SFBM_1350, SFBM_1351, SFBM_1352, SFBM_0557